One subsystem of Gut microbiome atlas model msp_0562, a genome-scale metabolic model of Enorma massiliensis (metagenomic species pangenome msp_0562): 16 reactions.
The model file names no subsystems; reactions are grouped by the subsystem or pathway that their identifiers have in BiGG, VMH, KEGG or MetaCyc, so a group may be only a fragment of its pathway.

1. ATP:L-aspartate 4-phosphotransferase, EC 2.7.2.4
   ATP + L-Aspartate + H+ ⇌ ADP + 4-Phospho-L-aspartate  (cytosol)

2. L-Aspartate-4-semialdehyde:NADP+ oxidoreductase (phosphorylating), EC 1.2.1.11
   NADP + Phosphate + L-Aspartate4-semialdehyde ⇌ NADPH + 4-Phospho-L-aspartate  (cytosol)

3. L-O-Phosphoserine phosphohydrolase, EC 3.1.3.3
   H2O + phosphoserine → Phosphate + L-Serine + H+  (cytosol)

4. L-serine ammonia-lyase, EC 4.2.1.13, 4.3.1.15, 4.3.1.17, 4.3.1.19
   L-Serine → NH3 + Pyruvate  (cytosol)

5. 5,10-Methylenetetrahydrofolate:glycine hydroxymethyltransferase, EC 2.1.2.1
   H2O + Glycine + 5-10-Methylenetetrahydrofolate ⇌ L-Serine + Tetrahydrofolate  (cytosol)

6. L-Serine hydro-lyase (adding indoleglycerol-phosphate), EC 4.2.1.20
   L-Serine + Indoleglycerol phosphate → H2O + L-Tryptophan + Glyceraldehyde3-phosphate  (cytosol)

7. L-Cystathionine Lysteine-lyase (deaminating), EC 4.4.1.1
   H2O + Cystathionine ⇌ NH3 + L-Cysteine + 2-Oxobutyrate  (cytosol)

8. ATP:L-homoserine O-phosphotransferase, EC 2.7.1.39
   ATP + L-Homoserine → ADP + O-Phospho-L-homoserine  (cytosol)

9. O-Phospho-L-homoserine phospho-lyase (adding water), EC 4.2.3.1, 4.2.99.2
   H2O + O-Phospho-L-homoserine → Phosphate + H+ + L-Threonine  (cytosol)

10. L-threonine ammonia-lyase, EC 4.3.1.19
   L-Threonine → NH3 + 2-Oxobutyrate  (cytosol)

11. L-Allothreonine acetaldehyde-lyase, EC 4.1.2.5
   L-Allothreonine → Glycine + Acetaldehyde  (cytosol)

12. L-Threonine acetaldehyde-lyase, EC 4.1.2.5
   Glycine + Acetaldehyde → L-Threonine  (cytosol)

13. 3-Phospho-D-glycerate:NAD+ 2-oxidoreductase, EC 1.1.1.95
   NADH + H+ + 3-Phosphonooxypyruvate → NAD + 3-Phosphoglycerate  (cytosol)

14. 3-Phosphoserine:2-oxoglutarate aminotransferase, EC 2.6.1.52
   2-Oxoglutarate + phosphoserine ⇌ L-Glutamate + 3-Phosphonooxypyruvate  (cytosol)

15. L-2,4-diaminobutyrate:2-oxoglutarate 4-aminotransferase, EC 2.6.1.76
   L-Glutamate + L-Aspartate4-semialdehyde ⇌ 2-Oxoglutarate + L-2,4-Diaminobutyrate  (cytosol)

16. L-2,4-diaminobutanoate carboxy-lyase, EC 4.1.1.86
   H+ + L-2,4-Diaminobutyrate → CO2 + 1,3-Propanediamine  (cytosol)

Subsystem: Glycine, serine and threonine metabolism